Metabolic pathways - Gordonia hongkongensis (part 5 of 8)
KEGG pathway ghn01100
Organism: Gordonia hongkongensis (Prokaryotes > Bacteria > Actinomycetota > Gordonia)
The steps and any description are KEGG's general ones. This genome's genes are matched to them by orthology.

Trans-cinnamate degradation, trans-cinnamate => acetyl-CoA (module M00545, partly present)
(9) Acetaldehyde <=> Acetyl-CoA. Reaction R00228 (MVF96_04200, MVF96_20930), as in step 7 of module M00569.

Purine degradation, xanthine => urea (module M00546, partly present)
(1) Xanthine <=> Urate. Reaction R02103 (MVF96_08775, MVF96_08780, MVF96_08785), as in step 7 of module M00958.
(2) Urate <=> 5-Hydroxyisourate. Urate + NADH + H+ + Oxygen <=> 5-Hydroxyisourate + NAD+ + H2O (R09514, EC 1.14.13.113). Catalysed by FAD-dependent urate hydroxylase: hpxO (MVF96_16395).
(3) 5-Hydroxyisourate <=> 5-Hydroxy-2-oxo-4-ureido-2,5-dihydro-1H-imidazole-5-carboxylate. 5-Hydroxyisourate + H2O <=> 5-Hydroxy-2-oxo-4-ureido-2,5-dihydro-1H-imidazole-5-carboxylate (R06601, EC 3.5.2.17). Catalysed by 5-hydroxyisourate hydrolase: uraH (MVF96_08755).
(4) 5-Hydroxy-2-oxo-4-ureido-2,5-dihydro-1H-imidazole-5-carboxylate <=> (S)-Allantoin. 5-Hydroxy-2-oxo-4-ureido-2,5-dihydro-1H-imidazole-5-carboxylate <=> (S)-Allantoin + CO2 (R06604, EC 4.1.1.97). Catalysed by 2-oxo-4-hydroxy-4-carboxy-5-ureidoimidazoline decarboxylase: uraD (MVF96_08760).
(5) (S)-Allantoin <=> Allantoate. (S)-Allantoin + H2O <=> Allantoate (R02425, EC 3.5.2.5). Catalysed by allantoinase: allB (MVF96_06010).
(6) Allantoate <=> Urea. Reaction R02422. No gene is listed for this step.

Trehalose biosynthesis, D-glucose-1P => trehalose (module M00565, partly present)
(1) D-Glucose 1-phosphate <=> ADP-glucose. ATP + D-Glucose 1-phosphate <=> Diphosphate + ADP-glucose (R00948, EC 2.7.7.27). Catalysed by glucose-1-phosphate adenylyltransferase: MVF96_12220, glgC (MVF96_16450).
(2) ADP-glucose <=> Amylose. Reaction R02421. No gene is listed for this step.
(3) Amylose <=> Starch (R02110, EC 2.4.1.18). Catalysed by 1,4-alpha-glucan branching enzyme: glgB (MVF96_09550).
(4) Starch <=> Maltodextrin. Starch + n H2O <=> (n+1) Maltodextrin (R11261, EC 3.2.1.68). Catalysed by isoamylase: glgX (MVF96_14740).
(5) Maltodextrin <=> 1-alpha-D-[(1->4)-alpha-D-Glucosyl](n-1)-alpha-D-glucopyranoside (R01824, EC 5.4.99.15). Catalysed by (1->4)-alpha-D-glucan 1-alpha-D-glucosylmutase: treY (MVF96_14745).
(6) 1-alpha-D-[(1->4)-alpha-D-Glucosyl](n-1)-alpha-D-glucopyranoside <=> alpha,alpha-Trehalose. 1-alpha-D-[(1->4)-alpha-D-Glucosyl](n-1)-alpha-D-glucopyranoside + H2O <=> alpha,alpha-Trehalose + Maltodextrin (R11256, EC 3.2.1.141). Catalysed by maltooligosyltrehalose trehalohydrolase: treZ (MVF96_14795).

Pantothenate biosynthesis, valine/L-aspartate => pantothenate (module M00119, partly present)
(1) L-Valine <=> 3-Methyl-2-oxobutanoic acid. Reaction R01214 (MVF96_15195), as in step 5 of module M00019.
(2) 3-Methyl-2-oxobutanoic acid <=> 2-Dehydropantoate. 5,10-Methylenetetrahydrofolate + 3-Methyl-2-oxobutanoic acid + H2O <=> Tetrahydrofolate + 2-Dehydropantoate (R01226, EC 2.1.2.11). Catalysed by 3-methyl-2-oxobutanoate hydroxymethyltransferase: panB (MVF96_15295).
(3) 2-Dehydropantoate <=> (R)-Pantoate. Reaction R02472. No gene is listed for this step.
(4) New starting compound: L-Aspartate <=> beta-Alanine. L-Aspartate <=> beta-Alanine + CO2 (R00489, EC 4.1.1.11, 4.1.1.15). Catalysed by aspartate 1-decarboxylase: MVF96_19560; glutamate decarboxylase: MVF96_02185.
(5) (R)-Pantoate + beta-Alanine <=> Pantothenate. ATP + (R)-Pantoate + beta-Alanine <=> AMP + Diphosphate + Pantothenate (R02473, EC 6.3.2.1). Catalysed by pantoate--beta-alanine ligase: panC (MVF96_19565).

Benzoate degradation, benzoate => catechol / methylbenzoate => methylcatechol (module M00551, partly present)
(1) Benzoate <=> (1R,6S)-1,6-Dihydroxycyclohexa-2,4-diene-1-carboxylate. Benzoate + NADH + H+ + Oxygen <=> (1R,6S)-1,6-Dihydroxycyclohexa-2,4-diene-1-carboxylate + NAD+ (R05621, EC 1.14.12.10). Catalysed by benzoate/toluate 1,2-dioxygenase subunit alpha: benA (MVF96_20355); benzoate/toluate 1,2-dioxygenase subunit beta: benB (MVF96_20360); benzoate/toluate 1,2-dioxygenase reductase component: MVF96_20365.
(2) (1R,6S)-1,6-Dihydroxycyclohexa-2,4-diene-1-carboxylate <=> Catechol. Reaction R00813. No gene is listed for this step.
(3) New starting compound: Toluate <=> cis-1,2-Dihydroxy-4-methylcyclohexa-3,5-diene-1-carboxylate. Toluate + Oxygen + NADH + H+ <=> cis-1,2-Dihydroxy-4-methylcyclohexa-3,5-diene-1-carboxylate + NAD+ (R05290, EC 1.14.12.-). Catalysed by benzoate/toluate 1,2-dioxygenase subunit alpha: benA; benzoate/toluate 1,2-dioxygenase subunit beta: benB; benzoate/toluate 1,2-dioxygenase reductase component: MVF96_20365.
(4) cis-1,2-Dihydroxy-4-methylcyclohexa-3,5-diene-1-carboxylate <=> 4-Methylcatechol. Reaction R05292. No gene is listed for this step.
(5) New starting compound: o-Toluate <=> 1,2-Dihydroxy-6-methylcyclohexa-3,5-dienecarboxylate. o-Toluate + Oxygen + NADH + H+ <=> 1,2-Dihydroxy-6-methylcyclohexa-3,5-dienecarboxylate + NAD+ (R05428, EC 1.14.12.-). Catalysed by benzoate/toluate 1,2-dioxygenase subunit alpha: benA; benzoate/toluate 1,2-dioxygenase subunit beta: benB; benzoate/toluate 1,2-dioxygenase reductase component: MVF96_20365.
(6) 1,2-Dihydroxy-6-methylcyclohexa-3,5-dienecarboxylate <=> 2,3-Dihydroxytoluene. Reaction R05314. No gene is listed for this step.
(7) New starting compound: m-Methylbenzoate <=> 1,6-Dihydroxy-5-methylcyclohexa-2,4-dienecarboxylate. m-Methylbenzoate + NADH + Oxygen + H+ <=> 1,6-Dihydroxy-5-methylcyclohexa-2,4-dienecarboxylate + NAD+ (R05665, EC 1.14.12.-). Catalysed by benzoate/toluate 1,2-dioxygenase subunit alpha: benA; benzoate/toluate 1,2-dioxygenase subunit beta: benB; benzoate/toluate 1,2-dioxygenase reductase component: MVF96_20365.
(8) 1,6-Dihydroxy-5-methylcyclohexa-2,4-dienecarboxylate <=> 2,3-Dihydroxytoluene. Reaction R05309. No gene is listed for this step.

Molybdenum cofactor biosynthesis, GTP => molybdenum cofactor (module M00880, partly present)
(1) GTP <=> (8S)-3',8-Cyclo-7,8-dihydroguanosine 5'-triphosphate. GTP + S-Adenosyl-L-methionine + Reduced acceptor <=> (8S)-3',8-Cyclo-7,8-dihydroguanosine 5'-triphosphate + 5'-Deoxyadenosine + L-Methionine + Acceptor (R09394, EC 4.1.99.22). Catalysed by GTP 3',8-cyclase: moaA (MVF96_06150).
(2) (8S)-3',8-Cyclo-7,8-dihydroguanosine 5'-triphosphate <=> Precursor Z. (8S)-3',8-Cyclo-7,8-dihydroguanosine 5'-triphosphate + H2O <=> Precursor Z + Diphosphate (R11372, EC 4.6.1.17). Catalysed by cyclic pyranopterin monophosphate synthase: moaC (MVF96_06125).
(3) Precursor Z <=> Molybdopterin. Precursor Z + 2 Thiocarboxy-[sulfur-carrier protein] <=> Molybdopterin + 2 Sulfur-carrier protein (R09395, EC 2.8.1.12). Catalysed by molybdopterin synthase catalytic subunit: MVF96_06135.
(4) Molybdopterin <=> Adenylated molybdopterin. Reaction R09726. No gene is listed for this step.
(5) Adenylated molybdopterin <=> Molybdoenzyme molybdenum cofactor. Adenylated molybdopterin + Molybdate <=> Molybdoenzyme molybdenum cofactor + AMP + H2O (R09735, EC 2.10.1.1). Catalysed by molybdopterin molybdotransferase: MVF96_03245.

Phenylalanine biosynthesis, chorismate => phenylpyruvate => phenylalanine (module M00024, partly present)
(1) Chorismate <=> Prephenate (R01715, EC 5.4.99.5). Catalysed by chorismate mutase: MVF96_06665, MVF96_09845.
(2) Prephenate <=> Phenylpyruvate. Prephenate <=> Phenylpyruvate + H2O + CO2 (R01373, EC 4.2.1.51). Catalysed by prephenate dehydratase: pheA (MVF96_01385).
(3) Phenylpyruvate <=> L-Phenylalanine. L-Phenylalanine + 2-Oxoglutarate <=> Phenylpyruvate + L-Glutamate (R00694, EC 2.6.1.9). Catalysed by histidinol-phosphate aminotransferase: hisC, MVF96_11730, MVF96_14660, cobC.

Tyrosine biosynthesis, chorismate => HPP => tyrosine (module M00025, partly present)
(1) Chorismate <=> Prephenate. Reaction R01715 (MVF96_06665, MVF96_09845), as in step 1 of module M00024.
(2) Prephenate <=> 3-(4-Hydroxyphenyl)pyruvate. Prephenate + NAD+ <=> 3-(4-Hydroxyphenyl)pyruvate + CO2 + NADH + H+ (R01728, EC 1.3.1.12). Catalysed by prephenate dehydrogenase: MVF96_01910.
(3) 3-(4-Hydroxyphenyl)pyruvate <=> L-Tyrosine. L-Tyrosine + 2-Oxoglutarate <=> 3-(4-Hydroxyphenyl)pyruvate + L-Glutamate (R00734, EC 2.6.1.9). Catalysed by histidinol-phosphate aminotransferase: hisC, MVF96_11730, MVF96_14660, cobC.

C1-unit interconversion, prokaryotes (module M00140, partly present)
(1) Tetrahydrofolate <=> 5,10-Methylenetetrahydrofolate. Reaction R00945 (MVF96_08110, MVF96_09385), as in step 4 of module M00975.
(2) 5,10-Methylenetetrahydrofolate <=> 5,10-Methenyltetrahydrofolate. 5,10-Methylenetetrahydrofolate + NADP+ <=> 5,10-Methenyltetrahydrofolate + NADPH (R01220, EC 1.5.1.5). Catalysed by methylenetetrahydrofolate dehydrogenase (NADP+) / methenyltetrahydrofolate cyclohydrolase: MVF96_08460.
(3) 5,10-Methenyltetrahydrofolate <=> 10-Formyltetrahydrofolate. 5,10-Methenyltetrahydrofolate + H2O <=> 10-Formyltetrahydrofolate + H+ (R01655, EC 3.5.4.9). Catalysed by methylenetetrahydrofolate dehydrogenase (NADP+) / methenyltetrahydrofolate cyclohydrolase: MVF96_08460.
(4) 10-Formyltetrahydrofolate <=> Tetrahydrofolate. Reaction R00943. No gene is listed for this step.

Isoleucine biosynthesis, pyruvate => 2-oxobutanoate (module M00535, partly present)
(1) Pyruvate <=> (R)-2-Methylmalate. Reaction R07399. No gene is listed for this step.
(2) (R)-2-Methylmalate <=> 2-Methylmaleate. (R)-2-Methylmalate <=> 2-Methylmaleate + H2O (R03896, EC 4.2.1.35). Catalysed by 3-isopropylmalate/(R)-2-methylmalate dehydratase large subunit: leuC; 3-isopropylmalate/(R)-2-methylmalate dehydratase small subunit: leuD.
(3) 2-Methylmaleate <=> D-erythro-3-Methylmalate. 2-Methylmaleate + H2O <=> D-erythro-3-Methylmalate (R03898, EC 4.2.1.35). Catalysed by 3-isopropylmalate/(R)-2-methylmalate dehydratase large subunit: leuC; 3-isopropylmalate/(R)-2-methylmalate dehydratase small subunit: leuD.
(4) D-erythro-3-Methylmalate <=> 2-Oxobutanoate. 2-Oxobutanoate + CO2 + NADH + H+ <=> D-erythro-3-Methylmalate + NAD+ (R00994, EC 1.1.1.85). Catalysed by 3-isopropylmalate dehydrogenase: MVF96_14340, MVF96_16080.

Catechol ortho-cleavage, catechol => 3-oxoadipate (module M00568, partly present)
(1) Catechol <=> cis,cis-Muconate. Catechol + Oxygen <=> cis,cis-Muconate (R00817, EC 1.13.11.1). Catalysed by catechol 1,2-dioxygenase: catA (MVF96_20340).
(2) cis,cis-Muconate <=> (S)-5-Oxo-2,5-dihydrofuran-2-acetate. Reaction R06989. No gene is listed for this step.
(3) (S)-5-Oxo-2,5-dihydrofuran-2-acetate <=> 2-Oxo-2,3-dihydrofuran-5-acetate (R06990, EC 5.3.3.4). Catalysed by muconolactone D-isomerase: catC (MVF96_20335).
(4) 2-Oxo-2,3-dihydrofuran-5-acetate <=> 3-Oxoadipate. 2-Oxo-2,3-dihydrofuran-5-acetate + H2O <=> 3-Oxoadipate (R02991, EC 3.1.1.24). Catalysed by 3-oxoadipate enol-lactonase: pcaD (MVF96_20385).

Thiamine salvage pathway, HMP/HET => TMP (module M00899, partly present)
(1) 5-(2-Hydroxyethyl)-4-methylthiazole <=> 4-Methyl-5-(2-phosphooxyethyl)thiazole. Reaction R04448. No gene is listed for this step.
(2) New starting compound: 4-Amino-5-hydroxymethyl-2-methylpyrimidine <=> 4-Amino-2-methyl-5-(phosphooxymethyl)pyrimidine. ATP + 4-Amino-5-hydroxymethyl-2-methylpyrimidine <=> ADP + 4-Amino-2-methyl-5-(phosphooxymethyl)pyrimidine (R03471, EC 2.7.1.49). Catalysed by hydroxymethylpyrimidine/phosphomethylpyrimidine kinase: thiD.
(3) 4-Amino-2-methyl-5-(phosphooxymethyl)pyrimidine <=> 4-Amino-5-hydroxymethyl-2-methylpyrimidine diphosphate. Reaction R04509 (thiD), as in step 7 of module M00895.
(4) 4-Amino-5-hydroxymethyl-2-methylpyrimidine diphosphate + 4-Methyl-5-(2-phosphooxyethyl)thiazole <=> Thiamin monophosphate. 4-Amino-5-hydroxymethyl-2-methylpyrimidine diphosphate + 4-Methyl-5-(2-phosphooxyethyl)thiazole <=> Diphosphate + Thiamin monophosphate (R03223, EC 2.5.1.3). Catalysed by thiamine-phosphate pyrophosphorylase: thiE.

Galactofuranan biosynthesis, decaprenyl phosphate + UDP-GlcNAc (+ dTDP-Rha/UDP-Galf) => GL-5 (module M00888, partly present)
(1) Decaprenol phosphate + UDP-N-acetyl-D-glucosamine <=> GlcNAc-pyrophosphoryldecaprenol. Reaction R12075. No gene is listed for this step.
(2) GlcNAc-pyrophosphoryldecaprenol + dTDP-L-rhamnose <=> Rhamnosyl-N-acetyl-glucosaminyl-decaprenyl diphosphate. Reaction R12077. No gene is listed for this step.
(3) Rhamnosyl-N-acetyl-glucosaminyl-decaprenyl diphosphate + UDP-alpha-D-galactofuranose <=> Glycolipid 3. UDP-alpha-D-galactofuranose + Rhamnosyl-N-acetyl-glucosaminyl-decaprenyl diphosphate <=> UDP + Glycolipid 3 (R12078, EC 2.4.1.287). Catalysed by rhamnopyranosyl-N-acetylglucosaminyl-diphospho-decaprenol beta-1,3/1,4-galactofuranosyltransferase: MVF96_01790.
(4) Glycolipid 3 <=> Glycolipid 4. UDP-alpha-D-galactofuranose + Glycolipid 3 <=> UDP + Glycolipid 4 (R12079, EC 2.4.1.287). Catalysed by rhamnopyranosyl-N-acetylglucosaminyl-diphospho-decaprenol beta-1,3/1,4-galactofuranosyltransferase: MVF96_01790.
(5) Glycolipid 4 <=> Glycolipid 5. UDP-alpha-D-galactofuranose + Glycolipid 4 <=> UDP + Glycolipid 5 (R12080, EC 2.4.1.288). Catalysed by galactofuranosylgalactofuranosylrhamnosyl-N-acetylglucosaminyl-diphospho-decaprenol beta-1,5/1,6-galactofuranosyltransferase: MVF96_01550.

Glycogen degradation, glycogen => glucose-6P (module M00855, partly present)
(1) Starch <=> D-Glucose 1-phosphate. Starch + Orthophosphate <=> Amylose + D-Glucose 1-phosphate (R02111, EC 2.4.1.1). Catalysed by glycogen phosphorylase: glgP (MVF96_12040); 4-alpha-glucanotransferase: malQ (MVF96_17535).
(2) D-Glucose 1-phosphate <=> D-Glucose 6-phosphate (R08639, EC 5.4.2.2). Catalysed by phosphoglucomutase: pgm.

Zeaxanthin biosynthesis, lycopene => beta-carotene => zeaxanthin (module M01045, partly present)
(1) Lycopene <=> gamma-Carotene (R05341, EC 5.5.1.19). Catalysed by lycopene beta-cyclase: MVF96_11715.
(2) gamma-Carotene <=> beta-Carotene (R03824, EC 5.5.1.19). Catalysed by lycopene beta-cyclase: MVF96_11715.
(3) beta-Carotene => beta-Cryptoxanthin. Reaction R07558. No gene is listed for this step.
(4) beta-Cryptoxanthin => Zeaxanthin. Reaction R07559. No gene is listed for this step.

Further reactions
(25R)-3alpha,7alpha,12alpha-Trihydroxy-5beta-cholestan-26-oyl-CoA <=> (25S)-3alpha,7alpha,12alpha-Trihydroxy-5beta-cholestan-26-oyl-CoA (R08734, EC 5.1.99.4). Catalysed by alpha-methylacyl-CoA racemase: MVF96_11135, MVF96_18480, MVF96_20690.
(25R)-3alpha,7alpha-Dihydroxy-5beta-cholestanoyl-CoA <=> (25S)-3alpha,7alpha-Dihydroxy-5beta-cholestanoyl-CoA (R08739, EC 5.1.99.4). Catalysed by alpha-methylacyl-CoA racemase: MVF96_11135, MVF96_18480, MVF96_20690.
Obtusifoliol <=> 4alpha-Methyl-5alpha-ergosta-8,14,24(28)-trien-3beta-ol. Obtusifoliol + 3 [Reduced NADPH---hemoprotein reductase] + 3 Oxygen <=> 4alpha-Methyl-5alpha-ergosta-8,14,24(28)-trien-3beta-ol + Formate + 3 [Oxidized NADPH---hemoprotein reductase] + 4 H2O (R05731, EC 1.14.14.154). Catalysed by sterol 14alpha-demethylase: MVF96_18740.
3-Hydroxypropionyl-CoA <=> Propenoyl-CoA. 3-Hydroxypropionyl-CoA <=> Propenoyl-CoA + H2O (R03045, EC 4.2.1.17). Catalysed by enoyl-CoA hydratase: MVF96_04190, MVF96_16280, MVF96_20400; 3-hydroxyacyl-CoA dehydrogenase / enoyl-CoA hydratase / 3-hydroxybutyryl-CoA epimerase: MVF96_22100.
2-Methylfumaryl-CoA <=> 3-Methylfumaryl-CoA (R09283, EC 5.4.1.3). Catalysed by 2-methylfumaryl-CoA isomerase: MVF96_20770.
Lanosterol <=> 4,4-Dimethyl-5alpha-cholesta-8,14,24-trien-3beta-ol. Lanosterol + 3 [Reduced NADPH---hemoprotein reductase] + 3 Oxygen <=> 4,4-Dimethyl-5alpha-cholesta-8,14,24-trien-3beta-ol + Formate + 3 [Oxidized NADPH---hemoprotein reductase] + 4 H2O (R05640, EC 1.14.14.154). Catalysed by sterol 14alpha-demethylase: MVF96_18740.
Succinate semialdehyde <=> 4-Hydroxybutanoic acid. 4-Hydroxybutanoic acid + NADP+ <=> Succinate semialdehyde + H+ + NADPH (R09281, EC 1.1.1.-). Catalysed by succinate semialdehyde reductase (NADPH): MVF96_22910.
OPC8-CoA <=> trans-2-Enoyl-OPC8-CoA. OPC8-CoA + FAD <=> trans-2-Enoyl-OPC8-CoA + FADH2 (R07888, EC 1.3.3.6). Catalysed by acyl-CoA oxidase: MVF96_04775.
3-Oxo-OPC8-CoA <=> OPC6-CoA. OPC6-CoA + Acetyl-CoA <=> CoA + 3-Oxo-OPC8-CoA (R07891, EC 2.3.1.16). Catalysed by acetyl-CoA acyltransferase: MVF96_19390, MVF96_19495, MVF96_02380, MVF96_07370, MVF96_13465.
OPC6-CoA <=> trans-2-Enoyl-OPC6-CoA. OPC6-CoA + FAD <=> trans-2-Enoyl-OPC6-CoA + FADH2 (R07892, EC 1.3.3.6). Catalysed by acyl-CoA oxidase: MVF96_04775.
3-Oxo-OPC6-CoA <=> OPC4-CoA. OPC4-CoA + Acetyl-CoA <=> CoA + 3-Oxo-OPC6-CoA (R07895, EC 2.3.1.16). Catalysed by acetyl-CoA acyltransferase: MVF96_19390, MVF96_19495, MVF96_02380, MVF96_07370, MVF96_13465.
OPC4-CoA <=> trans-2-Enoyl-OPC4-CoA. OPC4-CoA + FAD <=> trans-2-Enoyl-OPC4-CoA + FADH2 (R07896, EC 1.3.3.6). Catalysed by acyl-CoA oxidase: MVF96_04775.
3-Oxo-OPC4-CoA <=> (+)-7-Isojasmonic acid CoA. (+)-7-Isojasmonic acid CoA + Acetyl-CoA <=> CoA + 3-Oxo-OPC4-CoA (R07899, EC 2.3.1.16). Catalysed by acetyl-CoA acyltransferase: MVF96_19390, MVF96_19495, MVF96_02380, MVF96_07370, MVF96_13465.
(2S)-Ethylmalonyl-CoA <=> (2R)-Ethylmalonyl-CoA (R09979, EC 5.1.99.1). Catalysed by methylmalonyl-CoA/ethylmalonyl-CoA epimerase: mce.
2-Oxoglutarate <=> L-Glutamate. L-Glutamate + NADP+ + H2O <=> 2-Oxoglutarate + Ammonia + NADPH + H+ (R00248, EC 1.4.1.13, 1.4.1.4). Catalysed by glutamate dehydrogenase (NADP+): gdhA (MVF96_13500); glutamate synthase (NADPH) large chain: gltB (MVF96_14585); glutamate synthase (NADPH) small chain: MVF96_01175, MVF96_14580.
S-Adenosylmethioninamine <=> 5'-Methylthioadenosine. S-Adenosylmethioninamine + Putrescine <=> 5'-Methylthioadenosine + Spermidine (R01920, EC 2.5.1.16). Catalysed by spermidine synthase: MVF96_03335.
5'-Methylthioadenosine <=> 5-Methylthio-D-ribose. 5'-Methylthioadenosine + H2O <=> Adenine + 5-Methylthio-D-ribose (R01401, EC 3.2.2.9). Catalysed by adenosylhomocysteine nucleosidase: MVF96_16895.
5'-Methylthioadenosine <=> S-Methyl-5-thio-D-ribose 1-phosphate. 5'-Methylthioadenosine + Orthophosphate <=> Adenine + S-Methyl-5-thio-D-ribose 1-phosphate (R01402, EC 2.4.2.28). Catalysed by purine-nucleoside/S-methyl-5'-thioadenosine phosphorylase / adenosine deaminase: pgeF.
Cobalt-sirohydrochlorin <=> Cobalt-factor III. Cobalt-sirohydrochlorin + S-Adenosyl-L-methionine <=> Cobalt-factor III + S-Adenosyl-L-homocysteine (R05808, EC 2.1.1.151). Catalysed by precorrin-2 C20-methyltransferase / precorrin-3B C17-methyltransferase: MVF96_12140.
Cobalt-precorrin 6 <=> Cobalt-dihydro-precorrin 6. Cobalt-precorrin 6 + NADH + H+ <=> Cobalt-dihydro-precorrin 6 + NAD+ (R05812, EC 1.3.1.106). Catalysed by precorrin-6A/cobalt-precorrin-6A reductase: MVF96_12135.
Cobalt-dihydro-precorrin 6 <=> Cobalt-precorrin 7. Cobalt-dihydro-precorrin 6 + S-Adenosyl-L-methionine <=> Cobalt-precorrin 7 + S-Adenosyl-L-homocysteine + CO2 (R07774, EC 2.1.1.196). Catalysed by precorrin-6B C5,15-methyltransferase / cobalt-precorrin-6B C5,C15-methyltransferase: cbiE.
Cobalt-precorrin 7 <=> Cobalt-precorrin 8. Cobalt-precorrin 7 + S-Adenosyl-L-methionine <=> Cobalt-precorrin 8 + S-Adenosyl-L-homocysteine (R07775, EC 2.1.1.289). Catalysed by precorrin-6B C5,15-methyltransferase / cobalt-precorrin-6B C5,C15-methyltransferase: cbiE.
Cobalt-precorrin 8 <=> Cobyrinate (R05814, EC 5.4.99.60). Catalysed by precorrin-8X/cobalt-precorrin-8 methylmutase: MVF96_12145.
Cobyrinate <=> Cob(II)yrinate a,c diamide. Cobyrinate + 2 L-Glutamine + 2 ATP + 2 H2O <=> Cob(II)yrinate a,c diamide + 2 L-Glutamate + 2 ADP + 2 Orthophosphate (R05815, EC 6.3.5.11). Catalysed by cobyrinic acid a,c-diamide synthase: MVF96_10465.
Geranylgeranyl diphosphate <=> Prephytoene diphosphate. 2 Geranylgeranyl diphosphate <=> Diphosphate + Prephytoene diphosphate (R02065, EC 2.5.1.32). Catalysed by 15-cis-phytoene synthase: MVF96_22275.
Prephytoene diphosphate <=> 15-cis-Phytoene. Prephytoene diphosphate <=> Diphosphate + 15-cis-Phytoene (R04218, EC 2.5.1.32). Catalysed by 15-cis-phytoene synthase: MVF96_22275.
Dolichyl phosphate D-mannose + [Protein]-L-serine <=> (Man)1 (Ser/Thr)1. Dolichyl phosphate D-mannose + [Protein]-L-serine <=> Dolichyl phosphate + G13027 (R07620, EC 2.4.1.109). Catalysed by dolichyl-phosphate-mannose-protein mannosyltransferase: MVF96_07250.
5-Oxopentanoate <=> Glutarate. 5-Oxopentanoate + NAD+ + H2O <=> Glutarate + NADH + H+ (R02401, EC 1.2.1.20). Catalysed by succinate-semialdehyde dehydrogenase / glutarate-semialdehyde dehydrogenase: MVF96_01225, MVF96_04930, MVF96_19900.
Glutaryl-CoA <=> Crotonoyl-CoA. Glutaryl-CoA + Electron-transferring flavoprotein <=> Crotonoyl-CoA + Reduced electron-transferring flavoprotein + CO2 (R02488, EC 1.3.8.6). Catalysed by glutaryl-CoA dehydrogenase: MVF96_20870.
L-2-Aminoadipate <=> 2-Oxoadipate. L-2-Aminoadipate + 2-Oxoglutarate <=> 2-Oxoadipate + L-Glutamate (R01939, EC 2.6.1.39). Catalysed by 2-aminoadipate transaminase: MVF96_19910.
D-Glycerate <=> 2-Phospho-D-glycerate. D-Glycerate + ATP <=> 2-Phospho-D-glycerate + ADP (R08572, EC 2.7.1.165). Catalysed by glycerate 2-kinase: MVF96_15175, MVF96_21710.
2-Phosphoglycolate <=> Glycolate. 2-Phosphoglycolate + H2O <=> Glycolate + Orthophosphate (R01334, EC 3.1.3.18). Catalysed by phosphoglycolate phosphatase: MVF96_15340.
Glycolate + Oxygen <=> Glyoxylate + Hydrogen peroxide (R00475, EC 1.1.3.15). Catalysed by glycolate dehydrogenase FAD-linked subunit: MVF96_21115.
Glyoxylate + L-Glutamate <=> 2-Oxoglutarate + Glycine. Glycine + 2-Oxoglutarate <=> Glyoxylate + L-Glutamate (R00372, EC 2.6.1.-). Catalysed by 2-aminoadipate transaminase: MVF96_19910.
Glyoxylate <=> Glycine. L-Alanine + Glyoxylate <=> Pyruvate + Glycine (R00369, EC 2.6.1.-). Catalysed by 2-aminoadipate transaminase: MVF96_19910.
Malonyl-[acp] methyl ester <=> 3-Ketoglutaryl-[acp] methyl ester. Malonyl-[acp] methyl ester + Malonyl-[acyl-carrier protein] <=> 3-Ketoglutaryl-[acp] methyl ester + CO2 + Acyl-carrier protein (R10115, EC 2.3.1.179). Catalysed by 3-oxoacyl-[acyl-carrier-protein] synthase II: MVF96_12575.
3-Ketoglutaryl-[acp] methyl ester <=> 3-Hydroxyglutaryl-[acp] methyl ester. 3-Ketoglutaryl-[acp] methyl ester + NADPH + H+ <=> 3-Hydroxyglutaryl-[acp] methyl ester + NADP+ (R10116, EC 1.1.1.100). Catalysed by 3-oxoacyl-[acyl-carrier protein] reductase: fabG, MVF96_08825, MVF96_18720, MVF96_19500, MVF96_21735.
Glutaryl-[acp] methyl ester <=> 3-Ketopimeloyl-[acp] methyl ester. Glutaryl-[acp] methyl ester + Malonyl-[acyl-carrier protein] <=> 3-Ketopimeloyl-[acp] methyl ester + CO2 + Acyl-carrier protein (R10119, EC 2.3.1.179). Catalysed by 3-oxoacyl-[acyl-carrier-protein] synthase II: MVF96_12575.
3-Ketopimeloyl-[acp] methyl ester <=> 3-Hydroxypimeloyl-[acp] methyl ester. 3-Ketopimeloyl-[acp] methyl ester + NADPH + H+ <=> 3-Hydroxypimeloyl-[acp] methyl ester + NADP+ (R10120, EC 1.1.1.100). Catalysed by 3-oxoacyl-[acyl-carrier protein] reductase: fabG, MVF96_08825, MVF96_18720, MVF96_19500, MVF96_21735.
D-Ribulose 1-phosphate <=> Glycerone phosphate. D-Ribulose 1-phosphate <=> Glycerone phosphate + Glycolaldehyde (R12696, EC 4.1.2.17). Catalysed by L-fuculose-phosphate aldolase: MVF96_02230.
2-Methoxy-6-all-trans-polyprenyl-1,4-benzoquinol <=> 5-Methoxy-2-methyl-3-(all-trans-polyprenyl)benzene-1,4-diol. S-Adenosyl-L-methionine + 2-Methoxy-6-all-trans-polyprenyl-1,4-benzoquinol <=> S-Adenosyl-L-homocysteine + 5-Methoxy-2-methyl-3-(all-trans-polyprenyl)benzene-1,4-diol (R09737, EC 2.1.1.201). Catalysed by demethylmenaquinone methyltransferase / 2-methoxy-6-polyprenyl-1,4-benzoquinol methylase: MVF96_05240.
UDP-glucose <=> UDP-glucuronate. UDP-glucose + H2O + 2 NAD+ <=> UDP-glucuronate + 2 NADH + 2 H+ (R00286, EC 1.1.1.22). Catalysed by UDPglucose 6-dehydrogenase: MVF96_21335.
Xylitol <=> D-Xylulose. Xylitol + NAD+ <=> D-Xylulose + NADH + H+ (R01896, EC 1.1.1.14). Catalysed by L-iditol 2-dehydrogenase: MVF96_22805.
D-Xylulose <=> D-Xylulose 5-phosphate. ATP + D-Xylulose <=> ADP + D-Xylulose 5-phosphate (R01639, EC 2.7.1.17). Catalysed by xylulokinase: xylB (MVF96_22815).
2-(1,2-Epoxy-1,2-dihydrophenyl)acetyl-CoA <=> 2-Oxepin-2(3H)-ylideneacetyl-CoA (R09837, EC 5.3.3.18). Catalysed by 2-(1,2-epoxy-1,2-dihydrophenyl)acetyl-CoA isomerase: MVF96_20585.
3-Oxo-5,6-dehydrosuberyl-CoA <=> 5-Carboxy-2-pentenoyl-CoA. 3-Oxo-5,6-dehydrosuberyl-CoA + CoA <=> 5-Carboxy-2-pentenoyl-CoA + Acetyl-CoA (R09839, EC 2.3.1.223). Catalysed by 2-(1,2-epoxy-1,2-dihydrophenyl)acetyl-CoA isomerase: MVF96_20585.
5-Carboxy-2-pentenoyl-CoA <=> (3S)-3-Hydroxyadipyl-CoA. 5-Carboxy-2-pentenoyl-CoA + H2O <=> (3S)-3-Hydroxyadipyl-CoA (R06942, EC 4.2.1.17). Catalysed by enoyl-CoA hydratase: MVF96_04190, MVF96_16280, MVF96_20400; 3-hydroxyacyl-CoA dehydrogenase / enoyl-CoA hydratase / 3-hydroxybutyryl-CoA epimerase: MVF96_22100.
(3S)-3-Hydroxyadipyl-CoA <=> 3-Oxoadipyl-CoA. (3S)-3-Hydroxyadipyl-CoA + NAD+ <=> 3-Oxoadipyl-CoA + NADH + H+ (R06941, EC 1.1.1.157, 1.1.1.35). Catalysed by 3-hydroxybutyryl-CoA dehydrogenase: MVF96_03605, MVF96_19870; 3-hydroxyacyl-CoA dehydrogenase / enoyl-CoA hydratase / 3-hydroxybutyryl-CoA epimerase: MVF96_22100.
3-Oxoadipyl-CoA <=> Succinyl-CoA. Succinyl-CoA + Acetyl-CoA <=> CoA + 3-Oxoadipyl-CoA (R00829, EC 2.3.1.16). Catalysed by acetyl-CoA acyltransferase: MVF96_19390, MVF96_19495, MVF96_02380, MVF96_07370, MVF96_13465.
3,4-Dihydroxy-L-phenylalanine <=> 4,5-seco-Dopa. 3,4-Dihydroxy-L-phenylalanine + Oxygen <=> 4,5-seco-Dopa (R08836, EC 1.13.11.-). Catalysed by 4,5-DOPA dioxygenase extradiol: ygiD (MVF96_16970).
Pyruvate <=> L-Alanine. L-Alanine + 2-Oxoglutarate <=> Pyruvate + L-Glutamate (R00258, EC 2.6.1.2). Catalysed by alanine-synthesizing transaminase: MVF96_21300.
5,10-Methylenetetrahydromethanopterin <=> 5-Methyl-5,6,7,8-tetrahydromethanopterin. 5,10-Methylenetetrahydromethanopterin + Reduced coenzyme F420 <=> 5-Methyl-5,6,7,8-tetrahydromethanopterin + Coenzyme F420 (R04464, EC 1.5.98.2). Catalysed by 5,10-methylenetetrahydromethanopterin reductase: MVF96_18700.
(6Z,9Z,12Z,15Z,18Z,21Z)-Tetracosahexaenoyl-CoA => (2E,6Z,9Z,12Z,15Z,18Z,21Z)-Tetracosaheptaenoyl-CoA. (6Z,9Z,12Z,15Z,18Z,21Z)-Tetracosahexaenoyl-CoA + Oxygen <=> (2E,6Z,9Z,12Z,15Z,18Z,21Z)-Tetracosaheptaenoyl-CoA + Hydrogen peroxide (R07934, EC 1.3.3.6). Catalysed by acyl-CoA oxidase: MVF96_04775.
(6Z,9Z,12Z,15Z,18Z)-Tetracosapentaenoyl-CoA => (2E,6Z,9Z,12Z,15Z,18Z)-Tetracosahexaenoyl-CoA. (6Z,9Z,12Z,15Z,18Z)-Tetracosapentaenoyl-CoA + Oxygen <=> (2E,6Z,9Z,12Z,15Z,18Z)-Tetracosahexaenoyl-CoA + Hydrogen peroxide (R07950, EC 1.3.3.6). Catalysed by acyl-CoA oxidase: MVF96_04775.
N-Acetyl-L-citrulline <=> L-Citrulline. N-Acetyl-L-citrulline + H2O <=> Acetate + L-Citrulline (R09107, EC 3.5.1.16). Catalysed by acetylornithine deacetylase: MVF96_19915.
Anthraniloyl-CoA <=> 2-Methylquinolin-4-ol. Anthraniloyl-CoA + 2 Malonyl-CoA <=> 2-Methylquinolin-4-ol + 3 CO2 + 3 CoA (R12049, EC 2.3.1.-). Catalysed by acyl carrier protein: MVF96_03070, acpM (MVF96_15490).
Indoleglycerol phosphate <=> Indole. Indoleglycerol phosphate <=> Indole + D-Glyceraldehyde 3-phosphate (R02340, EC 4.2.1.20). Catalysed by tryptophan synthase alpha chain: trpA; tryptophan synthase beta chain: trpB; tryptophan synthase beta chain: MVF96_23250.
D-4'-Phosphopantothenate <=> (R)-4'-Phosphopantothenoyl-L-cysteine. CTP + D-4'-Phosphopantothenate + L-Cysteine <=> CMP + Diphosphate + (R)-4'-Phosphopantothenoyl-L-cysteine (R04231, EC 6.3.2.5). Catalysed by phosphopantothenoylcysteine decarboxylase / phosphopantothenate---cysteine ligase: coaBC (MVF96_11485).
(R)-4'-Phosphopantothenoyl-L-cysteine <=> Pantetheine 4'-phosphate. (R)-4'-Phosphopantothenoyl-L-cysteine <=> Pantetheine 4'-phosphate + CO2 (R03269, EC 4.1.1.36). Catalysed by phosphopantothenoylcysteine decarboxylase / phosphopantothenate---cysteine ligase: coaBC.
Pantetheine 4'-phosphate <=> Dephospho-CoA. ATP + Pantetheine 4'-phosphate <=> Diphosphate + Dephospho-CoA (R03035, EC 2.7.7.3). Catalysed by pantetheine-phosphate adenylyltransferase: coaD (MVF96_10150).
Acetate <=> Acetyl-CoA. ATP + Acetate + CoA <=> AMP + Diphosphate + Acetyl-CoA (R00235, EC 6.2.1.1). Catalysed by acetyl-CoA synthetase: MVF96_00810, acs (MVF96_02645).
2-Aminomuconate semialdehyde <=> 2-Aminomuconate. 2-Aminomuconate semialdehyde + NAD+ + H2O <=> 2-Aminomuconate + H+ + NADH (R03889, EC 1.2.1.32). Catalysed by aminomuconate-semialdehyde/2-hydroxymuconate-6-semialdehyde dehydrogenase: MVF96_20940.
5,10-Methylenetetrahydrofolate <=> 5-Methyltetrahydrofolate. 5-Methyltetrahydrofolate + NAD+ <=> 5,10-Methylenetetrahydrofolate + NADH + H+ (R07168, EC 1.5.1.54). Catalysed by methylenetetrahydrofolate reductase (NADH): MVF96_15005.
2-Oxo-3-hydroxy-4-phosphobutanoate <=> O-Phospho-4-hydroxy-L-threonine. O-Phospho-4-hydroxy-L-threonine + 2-Oxoglutarate <=> 2-Oxo-3-hydroxy-4-phosphobutanoate + L-Glutamate (R05085, EC 2.6.1.52). Catalysed by phosphoserine aminotransferase: serC.
Pyridoxine phosphate <=> Pyridoxal phosphate. Pyridoxine phosphate + Oxygen <=> Hydrogen peroxide + Pyridoxal phosphate (R00278, EC 1.4.3.5). Catalysed by pyridoxamine 5'-phosphate oxidase: pdxH (MVF96_06295), MVF96_20240.
L-4-Hydroxyphenylglycine + L-Arginine + L-Serine <=> Nocardicin G. 5 ATP + 3 L-4-Hydroxyphenylglycine + L-Arginine + L-Serine + H2O <=> 5 AMP + 5 Diphosphate + Nocardicin G + L-4-Hydroxyphenylglycyl-L-arginine (R10880). Catalysed by MbtH protein: MVF96_18190, MVF96_18265.
Thiamin monophosphate <=> Thiamine. Thiamin monophosphate + H2O <=> Thiamine + Orthophosphate (R02135, EC 3.1.3.100). Catalysed by ribosome biogenesis GTPase / thiamine phosphate phosphatase: rsgA (MVF96_12740), rsgA (MVF96_17695).
2-trans,6-trans-Farnesal <=> Farnesoic acid. 2-trans,6-trans-Farnesal + NAD+ + H2O <=> Farnesoic acid + NADH + H+ (R08146, EC 1.2.1.3). Catalysed by aldehyde dehydrogenase (NAD+): MVF96_04450, MVF96_07810, MVF96_18760, MVF96_20635.
Maleic acid <=> Fumarate (R01087, EC 5.2.1.1). Catalysed by maleate isomerase: MVF96_19985.
L-Threonine <=> 2-Oxobutanoate. L-Threonine <=> 2-Oxobutanoate + Ammonia (R00996, EC 4.3.1.19). Catalysed by threonine dehydratase: ilvA, MVF96_08455.
S-Adenosyl-L-homocysteine <=> S-Ribosyl-L-homocysteine. S-Adenosyl-L-homocysteine + H2O <=> S-Ribosyl-L-homocysteine + Adenine (R00194, EC 3.2.2.9). Catalysed by adenosylhomocysteine nucleosidase: MVF96_16895.
Ammonia <=> L-Glutamine. ATP + L-Glutamate + Ammonia <=> ADP + Orthophosphate + L-Glutamine (R00253, EC 6.3.1.2). Catalysed by glutamine synthetase: MVF96_06565, glnA (MVF96_15250), glnT (MVF96_23450).
(2R)-3-Sulfolactate <=> 3-Sulfopyruvate. (2R)-3-Sulfolactate + NAD+ <=> 3-Sulfopyruvate + NADH + H+ (R07136, EC 1.1.1.37). Catalysed by malate dehydrogenase: MVF96_13830.
L-Arginine <=> L-Ornithine + Urea. L-Arginine + H2O <=> L-Ornithine + Urea (R00551, EC 3.5.3.1). Catalysed by arginase: MVF96_01715.
Homogentisate <=> 4-Maleylacetoacetate. Homogentisate + Oxygen <=> 4-Maleylacetoacetate (R02519, EC 1.13.11.5). Catalysed by homogentisate 1,2-dioxygenase: MVF96_23230.
Propanoyl-CoA <=> Propenoyl-CoA. Propanoyl-CoA + Oxygen <=> Propenoyl-CoA + Hydrogen peroxide (R12356, EC 1.3.3.6). Catalysed by acyl-CoA oxidase: MVF96_04775.
3-Oxopropanoate <=> Acetyl-CoA. 3-Oxopropanoate + CoA + NAD+ <=> Acetyl-CoA + CO2 + NADH + H+ (R00705, EC 1.2.1.18, 1.2.1.27). Catalysed by malonate-semialdehyde dehydrogenase (acetylating) / methylmalonate-semialdehyde dehydrogenase: MVF96_19045.
3-Oxopropanoate <=> Acetyl-CoA. 3-Oxopropanoate + CoA + NADP+ <=> Acetyl-CoA + CO2 + NADPH + H+ (R00706, EC 1.2.1.18). Catalysed by malonate-semialdehyde dehydrogenase (acetylating) / methylmalonate-semialdehyde dehydrogenase: MVF96_19045.
O-Phospho-L-homoserine <=> L-Threonine. O-Phospho-L-homoserine + H2O <=> L-Threonine + Orthophosphate (R01466, EC 4.2.3.1). Catalysed by threonine synthase: thrC (MVF96_01030), thrC (MVF96_09340).
